Primary bile acid biosynthesis in Zea mays
Subsystem of all_models_refined (auz107/DS_Lab), a genome-scale metabolic model of Zea mays. It holds 9 reactions and 17 genes.
The model file names no subsystems; reactions are grouped by the subsystem or pathway that their identifiers have in BiGG, VMH, KEGG or MetaCyc, so a group may be only a fragment of its pathway.

- H+ + Oxygen + NADPH + Cholesterol <-> H2O + NADP+ + 7alpha-Hydroxycholesterol in the cytosol. Cholesterol,NADPH:oxygen oxidoreductase (7alpha-hydroxylating), encoded by LOC542712.
- CoA + 3alpha,7alpha,12alpha-Trihydroxy-5beta-24-oxocholestanoyl-CoA -> Propanoyl-CoA + Choloyl-CoA in the cytosol. 3alpha,7alpha,12alpha-trihydroxy-5beta-cholanoyl-CoA:propanoyl-CoA C-acyltransferase; choloyl-CoA:propanoyl-CoA C-acyltransferase, encoded by (LOC100170246 and LOC100170246) or LOC100170246 or LOC100279587.
- H2O + 3alpha,7alpha-Dihydroxy-5beta-cholest-24-enoyl-CoA <-> 3alpha,7alpha,24-Trihydroxy-5beta-cholestanoyl-CoA in the cytosol. 3alpha,7alpha,24-trihydroxy-5beta-cholestanoyl-CoA hydro-lyase [3alpha,7alpha-dihydroxy-5beta-cholest-24-enoyl-CoA-forming], encoded by LOC100283007 or AC226235.2_FG001 or LOC100191179 or LOC103650598.
- NAD+ + 3alpha,7alpha,24-Trihydroxy-5beta-cholestanoyl-CoA <-> H+ + NADH + 3alpha,7alpha-Dihydroxy-5beta-24-oxocholestanoyl-CoA in the cytosol. 3alpha,7alpha,24-trihydroxy-5beta-cholestanoyl-CoA:NAD+ oxidoreductase, no gene assigned.
- CoA + 3alpha,7alpha-Dihydroxy-5beta-24-oxocholestanoyl-CoA -> Propanoyl-CoA + C05461 in the cytosol. Propanoyl-CoA:acetyl-CoA C-acyltransferase; 3alpha,7alpha-dihydroxy-5beta-cholanoyl-CoA:propanoyl-CoA; C-acyltransferase, encoded by LOC542379.
- NAD+ + 3alpha,7alpha-Dihydroxy-5beta-cholestane <-> H+ + NADH + 7alpha-Hydroxy-5beta-cholestan-3-one in the cytosol. 3alpha,7alpha-Dihydroxy-5beta-cholestane:NAD+ oxidoreductase (B-specific), encoded by LOC100276821 or LOC100276821.
- NADP+ + 7alpha-Hydroxy-5beta-cholestan-3-one <-> H+ + NADPH + 7alpha-Hydroxycholest-4-en-3-one in the cytosol. 7alpha-Hydroxy-5beta-cholestan-3-one:NADP+ delta4-oxidoreductase, encoded by LOC100127010 or LOC100127010.
- NAD+ + 3alpha,7alpha,12alpha-Trihydroxy-5beta-cholestane <-> H+ + NADH + 7alpha,12alpha-Dihydroxy-5beta-cholestan-3-one in the cytosol. 3alpha,7alpha,12alpha-Trihydroxy-5beta-cholestane:NAD+ oxidoreductase (B-specific), encoded by LOC541990 or LOC541990 or LOC100216831 or LOC541990 or LOC103650740 or LOC542587 or LOC103650740 or LOC542587 or LOC541990 or LOC541990 or LOC541828 or LOC541991.
- NADP+ + 7alpha,12alpha-Dihydroxy-5beta-cholestan-3-one <-> H+ + NADPH + 4-Cholesten-7alpha,12alpha-diol-3-one in the cytosol. 7alpha,12alpha-Dihydroxy-5beta-cholestan-3-one:NADP+ delta4-oxidoreductase, encoded by LOC100283867.

Genes: LOC542712, LOC100170246, LOC100279587, LOC100283007, AC226235.2_FG001, LOC100191179, LOC103650598, LOC542379, LOC100127010, LOC100276821, LOC100283867, LOC541990, LOC100216831, LOC103650740, LOC542587, LOC541828, LOC541991